One subsystem of SRR9206215.asm1 (Gibbons-Lab/2021_microbiome_course_data), a genome-scale metabolic model of an organism or community that the file does not name: 9 reactions and 8 genes.
The model file names no subsystems; reactions are grouped by the subsystem or pathway that their identifiers have in BiGG, VMH, KEGG or MetaCyc, so a group may be only a fragment of its pathway.

1. Arabinose reductase, EC 1.1.1.2, 1.1.1.21
   L-Arabinose + H+ + NADPH <-> L Arabinitol + NADP+  (cytosol)
   Genes: k141_42_284

2. Galactarate dehydratase, EC 4.2.1.42
   D Galactarate -> 5 Dehydro 4 deoxy D glucarate + H2O  (cytosol)
   Genes: k141_29_26

3. 5 dehydro 4 deoxyglucarate dehydratase
   5 Dehydro 4 deoxy D glucarate + H+ -> 2 5 Dioxopentanoate + CO2 + H2O  (cytosol)

4. Glyoxalate carboligase, EC 4.1.1.47
   2 Glyoxylate + H+ -> 2 Hydroxy 3 oxopropanoate + CO2  (cytosol)
   Genes: k141_63_7

5. 2 hydroxy 3 oxopropionate reductase  NAD, EC 1.1.1.60
   (R)-Glycerate + NAD+ <-> 2 Hydroxy 3 oxopropanoate + H+ + NADH  (cytosol)

6. Inositol catabolic reactions  lumped
   2-Inosose + ATP -> ADP + Dihydroxyacetone phosphate + 2 H+ + Malonate semialdehyde  (cytosol)
   Genes: k141_46_2 and k141_63_7 and k141_76_41

7. Alpha N arabinofuranosidase
   Alpha L Arabinan + 3 H2O -> 3 L-Arabinose  (extracellular space)
   Genes: k141_54_78

8. B phosphoglucomutase, EC 5.4.2.6
   Beta D glucose 6 phosphate <-> Beta D Glucose 1 phosphate  (cytosol)
   Genes: k141_19_38

9. Succinate dehydrogenase
   FADH2 [cytosol] + 2 H+ [extracellular space] + Menaquinone 7 [cytosol] -> FAD [cytosol] + 2 H+ [cytosol] + Menaquinol 7 [cytosol]
   Genes: k141_88_107

Genes: k141_42_284, k141_29_26, k141_63_7, k141_46_2, k141_76_41, k141_54_78, k141_19_38, k141_88_107

Subsystem: Carbohydrates and related molecules